Nitrotoluene degradation in Helicobacter pylori 83
Subsystem of 585538.3 (emmamglass/Bacterial_Pathogens_GENRE_Database), a genome-scale metabolic model of Helicobacter pylori 83. It holds 4 reactions and 8 genes.
The model file names no subsystems; reactions are grouped by the subsystem or pathway that their identifiers have in BiGG, VMH, KEGG or MetaCyc, so a group may be only a fragment of its pathway.
Gene identifiers with a prefix, such as hpq:hp2017_09382, appear to be sequence matches in KEGG and can belong to other species.

1. rxn07804, EC 1.-.-.-
   Trinitrotoluene + 2 NADPH + 2 H+ <=> 4-Hydroxylamino-2,6-dinitrotoluene + H2O + 2 NADP  (cytosol)
   Genes: hpq:hp2017_09382 or mrs:Murru_2698

2. rxn07807, EC 1.-.-.-
   2 NADH + 2 H+ + Trinitrotoluene <=> H2O + 2 NAD + 4-Hydroxylamino-2,6-dinitrotoluene  (cytosol)
   Genes: hpq:hp2017_09382 or mrs:Murru_2698

3. rxn07832, EC 1.-.-.-
   2 NADH + 2 H+ + Trinitrotoluene <=> 2-Hydroxylamino-4,6-dinitrotoluene + H2O + 2 NAD  (cytosol)
   Genes: hpq:hp2017_09382 or mrs:Murru_2698

4. rxn07824, EC 1.12.99.6, 1.2.7.1, 1.2.99.2
   2,4-Diamino-6-nitrotoluene <=> 2,4-Diamino-6-hydroxylaminotoluene  (cytosol)
   Genes: hpo:HMPREF4655_21298 or ddf:DEFDS_0077 or hpj:jhp_1035 or hpx:HMPREF0462_1123 or hpx:HMPREF0462_1124 or gsb:GSUB_15850